Fatty acid activation in an organism or community that the file does not name
Subsystem of Skeletal Muscle ['T1(81414)'] (ACabbia/tissueModels-distance), a genome-scale metabolic model of an organism or community that the file does not name. It holds 28 reactions and 8 genes.
The model file names no subsystems; reactions are grouped by the subsystem or pathway that their identifiers have in BiGG, VMH, KEGG or MetaCyc, so a group may be only a fragment of its pathway.

1. fatty-acid--CoA ligase
   ATP(4-) + coenzyme A(4-) + pentadecanoic acid <-> AMP(2-) + diphosphate(3-) + pentadecanoyl Coenzyme A  (cytoplasm)
   Genes: HGNC:3571 or HGNC:3569 or HGNC:3570 or HGNC:3570 or HGNC:16496 or HGNC:16496

2. fatty-acid--CoA ligase
   ATP(4-) + coenzyme A(4-) + margarate <-> AMP(2-) + heptadecanoyl coa + diphosphate(3-)  (cytoplasm)
   Genes: HGNC:3571 or HGNC:3569 or HGNC:3570 or HGNC:3570 or HGNC:16496 or HGNC:16496

3. fatty-acid--CoA ligase
   ATP(4-) + coenzyme A(4-) + trans-vaccenate <-> AMP(2-) + (11E)-octadecenoyl-CoA(4-) + diphosphate(3-)  (cytoplasm)
   Genes: HGNC:3569

4. fatty-acid--CoA ligase
   ATP(4-) + coenzyme A(4-) + elaidate <-> AMP(2-) + trans-2-octadecenoyl-CoA + diphosphate(3-)  (cytoplasm)
   Genes: HGNC:3569

5. fatty-acid--CoA ligase, EC 6.2.1.3
   ATP(4-) + coenzyme A(4-) + linoleate <-> AMP(2-) + linoleoyl-CoA + diphosphate(3-)  (cytoplasm)
   Genes: HGNC:24174 or HGNC:3569 or HGNC:3570 or HGNC:3571

6. fatty-acid--CoA ligase
   ATP(4-) + coenzyme A(4-) + linoelaidic acid (all trans C18:2) <-> AMP(2-) + linoelaidyl coenzyme A + diphosphate(3-)  (cytoplasm)
   Genes: HGNC:3569

7. fatty-acid--CoA ligase
   ATP(4-) + coenzyme A(4-) + gamma-linolenate <-> AMP(2-) + gamma-linolenoyl-CoA(4-) + diphosphate(3-)  (cytoplasm)
   Genes: HGNC:16496 or HGNC:16526 or HGNC:24174 or HGNC:3569 or HGNC:3570 or HGNC:3571

8. fatty-acid--CoA ligase, EC 6.2.1.3
   ATP(4-) + coenzyme A(4-) + alpha-linolenate <-> AMP(2-) + alpha-linolenoyl-CoA + diphosphate(3-)  (cytoplasm)
   Genes: HGNC:3569

9. fatty-acid--CoA ligase
   ATP(4-) + coenzyme A(4-) + all-cis-octadeca-6,9,12,15-tetraenoic acid <-> AMP(2-) + diphosphate(3-) + (6Z,9Z,12Z,15Z)-octadecatetraenoyl-CoA(4-)  (cytoplasm)
   Genes: HGNC:3569

10. fatty-acid--CoA ligase
   ATP(4-) + coenzyme A(4-) + all-cis-icosa-8,11,14-trienoate <-> AMP(2-) + all-cis-icosa-8,11,14-trienoyl-CoA + diphosphate(3-)  (cytoplasm)
   Genes: HGNC:3569

11. fatty-acid--CoA ligase
   ATP(4-) + coenzyme A(4-) + icosatetraenoic acid <-> AMP(2-) + (8Z,11Z,14Z,17Z)-icosatetraenoyl-CoA(4-) + diphosphate(3-)  (cytoplasm)
   Genes: HGNC:3569

12. fatty-acid--CoA ligase
   ATP(4-) + coenzyme A(4-) + all-cis-5,8,11,14,17-icosapentaenoate <-> AMP(2-) + diphosphate(3-) + (5Z,8Z,11Z,14Z,17Z)-icosapentaenoyl-CoA(4-)  (cytoplasm)
   Genes: HGNC:3569 or HGNC:16496

13. fatty-acid--CoA ligase, EC 6.2.1.24
   ATP(4-) + coenzyme A(4-) + phytanate <-> AMP(2-) + phytanoyl-CoA(4-) + diphosphate(3-)  (cytoplasm)
   Genes: HGNC:10996

14. fatty-acid--CoA ligase
   all-cis-docosa-7,10,13,16-tetraenoic acid + ATP(4-) + coenzyme A(4-) <-> (7Z,10Z,13Z,16Z)-docosatetraenoyl-CoA(4-) + AMP(2-) + diphosphate(3-)  (cytoplasm)
   Genes: HGNC:3569

15. fatty-acid--CoA ligase
   ATP(4-) + coenzyme A(4-) + (4Z,7Z,10Z,13Z,16Z)-docosa-4,7,10,13,16-pentaenoic acid <-> AMP(2-) + docosa-4,7,10,13,16-pentaenoyl coenzyme A + diphosphate(3-)  (cytoplasm)
   Genes: HGNC:3569

16. fatty-acid--CoA ligase
   ATP(4-) + (7Z,10Z,13Z,16Z,19Z)-docosapentaenoic acid + coenzyme A(4-) <-> AMP(2-) + (7Z,10Z,13Z,16Z,19Z)-docosapentaenoyl-CoA(4-) + diphosphate(3-)  (cytoplasm)
   Genes: HGNC:3569

17. fatty-acid--CoA ligase
   ATP(4-) + coenzyme A(4-) + tetracosatetraenoic acid n-6 <-> AMP(2-) + diphosphate(3-) + tetracosatetraenoyl coenzyme A  (cytoplasm)
   Genes: HGNC:3569

18. fatty-acid--CoA ligase
   ATP(4-) + coenzyme A(4-) + tetracosapentaenoic acid, n-6 <-> AMP(2-) + diphosphate(3-) + (6Z,9Z,12Z,15Z,18Z)-tetracosapentaenoyl-CoA(4-)  (cytoplasm)
   Genes: HGNC:3569 or HGNC:16496

19. fatty-acid--CoA ligase
   ATP(4-) + coenzyme A(4-) + (6Z,9Z,12Z,15Z,18Z)-tetracosapentaenoate <-> AMP(2-) + diphosphate(3-) + (6Z,9Z,12Z,15Z,18Z)-tetracosapentaenoyl-CoA  (cytoplasm)
   Genes: HGNC:3569

20. fatty-acid--CoA ligase
   ATP(4-) + coenzyme A(4-) + (6Z,9Z,12Z,15Z,18Z,21Z)-tetracosahexaenoate <-> AMP(2-) + diphosphate(3-) + (6Z,9Z,12Z,15Z,18Z,21Z)-tetracosahexaenoyl-CoA(4-)  (cytoplasm)
   Genes: HGNC:3569 or HGNC:16496

21. fatty-acid--CoA ligase (n-C26:0)
   ATP(4-) + coenzyme A(4-) + cerotate <-> AMP(2-) + hexacosanoyl-CoA(4-) + diphosphate(3-)  (cytoplasm)
   Genes: HGNC:3569

22. fatty-acid--CoA ligase (hexadecenoate)
   ATP(4-) + coenzyme A(4-) + palmitoleate -> AMP(2-) + (E)-hexadec-2-enoyl-CoA(4-) + diphosphate(3-)  (cytoplasm)
   Genes: HGNC:24174 or HGNC:3569

23. fatty-acid--CoA ligase
   ATP(4-) + coenzyme A(4-) + pristanic acid -> AMP(2-) + diphosphate(3-) + pristanoyl-CoA  (cytoplasm)
   Genes: HGNC:10996

24. fatty-acid--CoA ligase (arachidate, n-C20:0)
   arachidate + ATP(4-) + coenzyme A(4-) -> AMP(2-) + icosanoyl-CoA + diphosphate(3-)  (cytoplasm)
   Genes: HGNC:3569

25. fatty-acid--CoA ligase, EC 6.2.1.15
   arachidonate + ATP(4-) + coenzyme A(4-) -> AMP(2-) + arachidonoyl-CoA(4-) + diphosphate(3-)  (cytoplasm)
   Genes: HGNC:3570 or HGNC:3570 or HGNC:3569 or HGNC:3571 or HGNC:3571 or HGNC:16496 or HGNC:16496

26. fatty-acid--CoA ligase
   ATP(4-) + coenzyme A(4-) + lignocerate -> AMP(2-) + diphosphate(3-) + tetracosanoyl-CoA(4-)  (cytoplasm)
   Genes: HGNC:3569

27. fatty-acid--CoA ligase
   ATP(4-) + coenzyme A(4-) + (15Z)-tetracosenoate -> AMP(2-) + (15Z)-tetracosenoyl-CoA(4-) + diphosphate(3-)  (cytoplasm)
   Genes: HGNC:3569

28. fatty-acid--CoA ligase (butanoate, n-C4:0), mitochondrial, EC 6.2.1.2
   ATP(4-) + butyrate + coenzyme A(4-) -> AMP(2-) + butyryl-CoA(4-) + diphosphate(3-)  (mitochondrion)
   Genes: HGNC:18049

Genes: HGNC:3571, HGNC:3569, HGNC:3570, HGNC:16496, HGNC:24174, HGNC:16526, HGNC:10996, HGNC:18049